A KEGG organism pathway
Organism: Paenibacillus sp. Y412MC10 (Prokaryotes > Bacteria > Bacilli > Paenibacillus)
The steps and any description are KEGG's general ones. This genome's genes are matched to them by orthology.

Reaction sequence 1:
1) beta-D-Glucose 6-phosphate => D-Glucono-1,5-lactone 6-phosphate. beta-D-Glucose 6-phosphate + NADP+ <=> D-Glucono-1,5-lactone 6-phosphate + NADPH + H+ (R02736, EC 1.1.1.363, 1.1.1.49). Catalysed by glucose-6-phosphate 1-dehydrogenase: GYMC10_5505. Alternatively: beta-D-Glucose 6-phosphate + NAD+ <=> D-Glucono-1,5-lactone 6-phosphate + NADH + H+ (R10907, EC 1.1.1.363). Catalysed by glucose-6-phosphate 1-dehydrogenase: GYMC10_5505.
2) D-Glucono-1,5-lactone 6-phosphate => 6-Phospho-D-gluconate. D-Glucono-1,5-lactone 6-phosphate + H2O <=> 6-Phospho-D-gluconate (R02035, EC 3.1.1.31). Catalysed by 6-phosphogluconolactonase: GYMC10_0639, GYMC10_4026.
3) 6-Phospho-D-gluconate => D-Ribulose 5-phosphate. 6-Phospho-D-gluconate + NADP+ <=> D-Ribulose 5-phosphate + CO2 + NADPH + H+ (R01528, EC 1.1.1.44). Catalysed by 6-phosphogluconate dehydrogenase: GYMC10_1905, GYMC10_6341. Alternatively: 6-Phospho-D-gluconate + NAD+ <=> D-Ribulose 5-phosphate + CO2 + NADH + H+ (R10221, EC 1.1.1.343). Catalysed by 6-phosphogluconate dehydrogenase: GYMC10_1905, GYMC10_6341.

Reaction sequence 2:
1) D-Ribulose 5-phosphate + Formaldehyde <=> D-arabino-Hex-3-ulose 6-phosphate (R05338, EC 4.1.2.43). Catalysed by 3-hexulose-6-phosphate synthase: GYMC10_3885.
2) D-arabino-Hex-3-ulose 6-phosphate <=> D-Fructose 6-phosphate (R05339, EC 5.3.1.27). Catalysed by 6-phospho-3-hexuloisomerase: GYMC10_3884.
3) D-Fructose 6-phosphate => D-Fructose 1,6-bisphosphate. ATP + D-Fructose 6-phosphate <=> ADP + D-Fructose 1,6-bisphosphate (R00756, EC 2.7.1.11). Catalysed by 6-phosphofructokinase 1: GYMC10_4612.
4) D-Fructose 1,6-bisphosphate <=> D-Glyceraldehyde 3-phosphate. D-Fructose 1,6-bisphosphate <=> Glycerone phosphate + D-Glyceraldehyde 3-phosphate (R01068, EC 4.1.2.13). Catalysed by fructose-bisphosphate aldolase, class II: GYMC10_0127.

Reaction sequence 3 (genes listed for only part of it):
1) beta-D-Glucose 6-phosphate => D-Glucono-1,5-lactone 6-phosphate. Reaction R02736 (GYMC10_5505), as in step 1 of reaction sequence 1. Alternatively: Reaction R10907 (GYMC10_5505), as in step 1 of reaction sequence 1.
2) D-Glucono-1,5-lactone 6-phosphate => 6-Phospho-D-gluconate. Reaction R02035 (GYMC10_0639, GYMC10_4026), as in step 2 of reaction sequence 1.
3) 6-Phospho-D-gluconate => D-Ribulose 5-phosphate. Reaction R01528 (GYMC10_1905, GYMC10_6341), as in step 3 of reaction sequence 1. Alternatively: Reaction R10221 (GYMC10_1905, GYMC10_6341), as in step 3 of reaction sequence 1.
4) D-Ribulose 5-phosphate <=> D-Xylulose 5-phosphate (R01529, EC 5.1.3.1). Catalysed by ribulose-phosphate 3-epimerase: GYMC10_1957.
5) From the product of step 3: D-Ribulose 5-phosphate <=> D-Ribose 5-phosphate. D-Ribose 5-phosphate <=> D-Ribulose 5-phosphate (R01056, EC 5.3.1.6). Catalysed by ribose 5-phosphate isomerase A: GYMC10_4265; ribose 5-phosphate isomerase B: GYMC10_5919.
6) D-Ribose 5-phosphate + D-Xylulose 5-phosphate <=> Sedoheptulose 7-phosphate + D-Glyceraldehyde 3-phosphate. Sedoheptulose 7-phosphate + D-Glyceraldehyde 3-phosphate <=> D-Ribose 5-phosphate + D-Xylulose 5-phosphate (R01641, EC 2.2.1.1). Catalysed by transketolase: GYMC10_3004, GYMC10_3005, GYMC10_5214.
7) Sedoheptulose 7-phosphate + D-Glyceraldehyde 3-phosphate <=> D-Erythrose 4-phosphate + D-Fructose 6-phosphate. Reaction R08575. No gene is listed for this step.
8) D-Erythrose 4-phosphate + D-Xylulose 5-phosphate <=> D-Fructose 6-phosphate + D-Glyceraldehyde 3-phosphate. D-Fructose 6-phosphate + D-Glyceraldehyde 3-phosphate <=> D-Erythrose 4-phosphate + D-Xylulose 5-phosphate (R01067, EC 2.2.1.1). Catalysed by transketolase: GYMC10_3004, GYMC10_3005, GYMC10_5214.
9) D-Fructose 6-phosphate <=> alpha-D-Glucose 6-phosphate. alpha-D-Glucose 6-phosphate <=> D-Fructose 6-phosphate (R13199, EC 5.3.1.9). Catalysed by glucose-6-phosphate isomerase: GYMC10_5209.
10) alpha-D-Glucose 6-phosphate <=> beta-D-Glucose 6-phosphate (R02739, EC 5.3.1.9). Catalysed by glucose-6-phosphate isomerase: GYMC10_5209.

Further reactions:
- 2-Dehydro-3-deoxy-6-phospho-D-gluconate <=> D-Glyceraldehyde 3-phosphate + Pyruvate (R05605, EC 4.1.2.14). Catalysed by 2-dehydro-3-deoxyphosphogluconate aldolase / (4S)-4-hydroxy-2-oxoglutarate aldolase: GYMC10_4826, GYMC10_5049, GYMC10_5576.
- D-Ribose 5-phosphate <=> 5-Phospho-alpha-D-ribose 1-diphosphate. ATP + D-Ribose 5-phosphate <=> AMP + 5-Phospho-alpha-D-ribose 1-diphosphate (R01049, EC 2.7.6.1). Catalysed by ribose-phosphate pyrophosphokinase: GYMC10_0035, GYMC10_0153.
- 2-Dehydro-3-deoxy-D-gluconate => 2-Dehydro-3-deoxy-6-phospho-D-gluconate. ATP + 2-Dehydro-3-deoxy-D-gluconate <=> ADP + 2-Dehydro-3-deoxy-6-phospho-D-gluconate (R01541, EC 2.7.1.45). Catalysed by 2-dehydro-3-deoxygluconokinase: GYMC10_5048, GYMC10_5785.
- D-Fructose 1,6-bisphosphate => D-Fructose 6-phosphate. D-Fructose 1,6-bisphosphate + H2O <=> D-Fructose 6-phosphate + Orthophosphate (R00762, EC 3.1.3.11). Catalysed by fructose-1,6-bisphosphatase II: GYMC10_5059.
- alpha-D-Glucose 6-phosphate <=> beta-D-Fructose 6-phosphate (R02740, EC 5.3.1.9). Catalysed by glucose-6-phosphate isomerase: GYMC10_5209.
- D-Gluconic acid => 6-Phospho-D-gluconate. ATP + D-Gluconic acid <=> ADP + 6-Phospho-D-gluconate (R01737, EC 2.7.1.12). Catalysed by gluconokinase: GYMC10_6344.
- D-Gluconic acid => 2-Keto-D-gluconic acid. D-Gluconic acid + FAD <=> 2-Keto-D-gluconic acid + FADH2 (R01741, EC 1.1.99.3). Catalysed by gluconate 2-dehydrogenase alpha chain: GYMC10_2888; gluconate 2-dehydrogenase gamma chain: GYMC10_2887.
- D-Ribose <=> D-Ribose 5-phosphate. ATP + D-Ribose <=> ADP + D-Ribose 5-phosphate (R01051, EC 2.7.1.15). Catalysed by ribokinase: GYMC10_2003, GYMC10_4314.
- alpha-D-Ribose 1-phosphate <=> D-Ribose 5-phosphate (R01057, EC 5.4.2.2, 5.4.2.7). Catalysed by phosphoglucomutase: GYMC10_0581, GYMC10_5894; phosphopentomutase: GYMC10_5647.
- 2-Deoxy-D-ribose 1-phosphate <=> 2-Deoxy-D-ribose 5-phosphate (R02749, EC 5.4.2.7). Catalysed by phosphopentomutase: GYMC10_5647.
- 2-Deoxy-D-ribose 5-phosphate <=> D-Glyceraldehyde 3-phosphate. 2-Deoxy-D-ribose 5-phosphate <=> D-Glyceraldehyde 3-phosphate + Acetaldehyde (R01066, EC 4.1.2.4). Catalysed by deoxyribose-phosphate aldolase: GYMC10_5649.
- Deoxyribose <=> 2-Deoxy-D-ribose 5-phosphate. 2-Deoxy-D-ribose 5-phosphate + ADP <=> Deoxyribose + ATP (R02750, EC 2.7.1.15). Catalysed by ribokinase: GYMC10_2003, GYMC10_4314.

This pathway is Pentose phosphate pathway - Paenibacillus sp. Y412MC10.
KEGG pathway gym00030
Class: Metabolism > Carbohydrate metabolism

The pentose phosphate pathway is a process of glucose turnover that produces NADPH as reducing equivalents and pentoses as essential parts of nucleotides. There are two different phases in the pathway. One is irreversible oxidative phase in which glucose-6P is converted to ribulose-5P by oxidative decarboxylation, and NADPH is generated. The other is reversible non-oxidative phase in which phosphorylated sugars are interconverted to generate xylulose-5P, ribulose-5P, and ribose-5P. Phosphoribosyl pyrophosphate (PRPP) formed from ribose-5P is an activated compound used in the biosynthesis of histidine and purine/pyrimidine nucleotides. This pathway map also shows the Entner-Doudoroff pathway where 6-P-gluconate is dehydrated and then cleaved into pyruvate and glyceraldehyde-3P.

Modules complete in this genome:
- Formaldehyde assimilation, ribulose monophosphate pathway (M00345)
- PRPP biosynthesis, ribose-5P => PRPP (M00005)
- Pentose phosphate pathway, oxidative phase, glucose-6P => ribulose-5P (M00006)
- Galacturonate degradation, bacteria, galacturonate => pyruvate + glyceraldehyde-3P (M00631)
- Pentose phosphate pathway, archaea, fructose-6P => ribose-5P (M00580)
